Beta oxidation of di-unsaturated fatty acids (n-6) (mitochondrial) in Homo sapiens
Subsystem of ecModel_batch (SysBioChalmers/EnzymeConstrained_humanModels), a genome-scale metabolic model of Homo sapiens. It holds 42 reactions and 15 genes.

1. (arm) (arm_HMR_3275)
   FAD + linoleoyl-CoA -> pmet_HMR_3275  (mitochondria)
   Genes: ACADVL or ACADM or ACAD9

2. (No1) (HMR_3275No1)
   6.825e-06 prot_P49748 [extracellular] + pmet_HMR_3275 [mitochondria] -> FADH2 [mitochondria] + trans,cis,cis-2,9,12-octadecatrienoyl-CoA [mitochondria]
   Genes: ACADVL

3. (No1) (HMR_3277No1)
   H2O [mitochondria] + trans,cis,cis-2,9,12-octadecatrienoyl-CoA [mitochondria] + 4.9017e-08 prot_P30084 [extracellular] + 4.9017e-08 prot_P40939 [extracellular] + 4.9017e-08 prot_Q08426 [extracellular] -> (3S)-3-hydroxylinoleoyl-CoA [mitochondria]
   Genes: HADHA and EHHADH and ECHS1

4. (No1) (HMR_3278No1)
   (3S)-3-hydroxylinoleoyl-CoA [mitochondria] + NAD+ [mitochondria] + 1.5288e-07 prot_P40939 [extracellular] + 1.5288e-07 prot_Q16836 [extracellular] + 1.5288e-07 prot_Q99714 [extracellular] -> 3-oxolinoleoyl-CoA [mitochondria] + H+ [mitochondria] + NADH [mitochondria]
   Genes: HSD17B10 and HADHA and HADH

5. (No1) (HMR_3279No1)
   3-oxolinoleoyl-CoA [mitochondria] + CoA [mitochondria] + 1.8769e-05 prot_P40939 [extracellular] + 1.8769e-05 prot_P42765 [extracellular] + 1.8769e-05 prot_P55084 [extracellular] -> acetyl-CoA [mitochondria] + cis,cis-palmito-7,10-dienoyl-CoA [mitochondria]
   Genes: HADHA and HADHB and ACAA2

6. (arm) (arm_HMR_3280)
   cis,cis-palmito-7,10-dienoyl-CoA + FAD -> pmet_HMR_3280  (mitochondria)
   Genes: ACADVL or ACADM or ACAD9

7. (No1) (HMR_3280No1)
   6.825e-06 prot_P49748 [extracellular] + pmet_HMR_3280 [mitochondria] -> FADH2 [mitochondria] + trans,cis,cis-2,7,10-hexadecatrienoyl-CoA [mitochondria]
   Genes: ACADVL

8. (No1) (HMR_3281No1)
   H2O [mitochondria] + trans,cis,cis-2,7,10-hexadecatrienoyl-CoA [mitochondria] + 4.9017e-08 prot_P30084 [extracellular] + 4.9017e-08 prot_P40939 [extracellular] + 4.9017e-08 prot_Q08426 [extracellular] -> (3S)-3-hydroxy-cis,cis-palmito-7,10-dienoyl-CoA [mitochondria]
   Genes: HADHA and EHHADH and ECHS1

9. (No1) (HMR_3282No1)
   (3S)-3-hydroxy-cis,cis-palmito-7,10-dienoyl-CoA [mitochondria] + NAD+ [mitochondria] + 1.5288e-07 prot_P40939 [extracellular] + 1.5288e-07 prot_Q16836 [extracellular] + 1.5288e-07 prot_Q99714 [extracellular] -> 3-oxo-cis,cis-7,10-hexadecadienoyl-CoA [mitochondria] + H+ [mitochondria] + NADH [mitochondria]
   Genes: HSD17B10 and HADHA and HADH

10. (No1) (HMR_3283No1)
   3-oxo-cis,cis-7,10-hexadecadienoyl-CoA [mitochondria] + CoA [mitochondria] + 1.8769e-05 prot_P40939 [extracellular] + 1.8769e-05 prot_P42765 [extracellular] + 1.8769e-05 prot_P55084 [extracellular] -> acetyl-CoA [mitochondria] + cis,cis-myristo-5,8-dienoyl-CoA [mitochondria]
   Genes: HADHA and HADHB and ACAA2

11. (arm) (arm_HMR_3284)
   cis,cis-myristo-5,8-dienoyl-CoA + FAD -> pmet_HMR_3284  (mitochondria)
   Genes: ACADVL or ACADM or ACAD9

12. (No1) (HMR_3284No1)
   6.825e-06 prot_P49748 [extracellular] + pmet_HMR_3284 [mitochondria] -> FADH2 [mitochondria] + trans-2-cis,cis-5,8-tetradecatrienoyl-CoA [mitochondria]
   Genes: ACADVL

13. (No1) (HMR_3285No1)
   H2O [mitochondria] + trans-2-cis,cis-5,8-tetradecatrienoyl-CoA [mitochondria] + 4.9017e-08 prot_P30084 [extracellular] + 4.9017e-08 prot_P40939 [extracellular] + 4.9017e-08 prot_Q08426 [extracellular] -> 3(S)-hydroxy-(5Z,8Z)-tetradecadienoyl-CoA [mitochondria]
   Genes: HADHA and EHHADH and ECHS1

14. (No1) (HMR_3286No1)
   3(S)-hydroxy-(5Z,8Z)-tetradecadienoyl-CoA [mitochondria] + NAD+ [mitochondria] + 1.5288e-07 prot_P40939 [extracellular] + 1.5288e-07 prot_Q16836 [extracellular] + 1.5288e-07 prot_Q99714 [extracellular] -> 3-oxo-cis,cis-5,8-tetradecadienoyl-CoA [mitochondria] + H+ [mitochondria] + NADH [mitochondria]
   Genes: HSD17B10 and HADHA and HADH

15. (No1) (HMR_3287No1)
   3-oxo-cis,cis-5,8-tetradecadienoyl-CoA [mitochondria] + CoA [mitochondria] + 1.8769e-05 prot_P40939 [extracellular] + 1.8769e-05 prot_P42765 [extracellular] + 1.8769e-05 prot_P55084 [extracellular] -> acetyl-CoA [mitochondria] + cis,cis-3,6-dodecadienoyl-CoA [mitochondria]
   Genes: HADHA and HADHB and ACAA2

16. (arm) (arm_HMR_3288)
   cis,cis-3,6-dodecadienoyl-CoA -> pmet_HMR_3288  (mitochondria)
   Genes: ECH1 or EHHADH or ECI1 or ECI2

17. (No1) (HMR_3288No1)
   5.6805e-08 prot_Q13011 [extracellular] + pmet_HMR_3288 [mitochondria] -> trans,cis-lauro-2,6-dienoyl-CoA [mitochondria]
   Genes: ECH1

18. (No1) (HMR_3290No1)
   H2O [mitochondria] + trans,cis-lauro-2,6-dienoyl-CoA [mitochondria] + 4.9017e-08 prot_P30084 [extracellular] + 4.9017e-08 prot_P40939 [extracellular] + 4.9017e-08 prot_Q08426 [extracellular] -> (3S)-3-hydroxydodec-cis-6-enoyl-CoA [mitochondria]
   Genes: HADHA and EHHADH and ECHS1

19. (No1) (HMR_3292No1)
   (3S)-3-hydroxydodec-cis-6-enoyl-CoA [mitochondria] + NAD+ [mitochondria] + 1.5288e-07 prot_P40939 [extracellular] + 1.5288e-07 prot_Q16836 [extracellular] + 1.5288e-07 prot_Q99714 [extracellular] -> 3-oxolaur-6-cis-enoyl-CoA [mitochondria] + H+ [mitochondria] + NADH [mitochondria]
   Genes: HSD17B10 and HADHA and HADH

20. (No1) (HMR_3293No1)
   3-oxolaur-6-cis-enoyl-CoA [mitochondria] + CoA [mitochondria] + 1.8769e-05 prot_P40939 [extracellular] + 1.8769e-05 prot_P42765 [extracellular] + 1.8769e-05 prot_P55084 [extracellular] -> 4-cis-decenoyl-CoA [mitochondria] + acetyl-CoA [mitochondria]
   Genes: HADHA and HADHB and ACAA2

21. (arm) (arm_HMR_3294)
   4-cis-decenoyl-CoA + FAD -> pmet_HMR_3294  (mitochondria)
   Genes: ACADVL or ACADM or ACAD9

22. (No1) (HMR_3294No1)
   6.825e-06 prot_P49748 [extracellular] + pmet_HMR_3294 [mitochondria] -> 2-trans-4-cis-decadienoyl-CoA [mitochondria] + FADH2 [mitochondria]
   Genes: ACADVL

23. (arm) (arm_HMR_3296)
   2-trans-4-cis-decadienoyl-CoA + H+ + NADH -> pmet_HMR_3296  (mitochondria)
   Genes: DECR1 or DECR2

24. (No1) (HMR_3296No1)
   6.4094e-05 prot_Q16698 [extracellular] + pmet_HMR_3296 [mitochondria] -> NAD+ [mitochondria] + trans-3-decenoyl-CoA [mitochondria]
   Genes: DECR1

25. (reversible) (arm) (arm_HMR_3298_REV)
   trans-3-decenoyl-CoA -> pmet_HMR_3298_REV  (mitochondria)
   Genes: ECI1 or ECI2

26. (reversible) (No1) (HMR_3298_REVNo1)
   1.0175e-05 prot_P42126 [extracellular] + pmet_HMR_3298_REV [mitochondria] -> (2E)-decenoyl-CoA [mitochondria]
   Genes: ECI1

27. (arm) (arm_HMR_3298)
   (2E)-decenoyl-CoA -> pmet_HMR_3298  (mitochondria)
   Genes: ECI1 or ECI2

28. (No1) (HMR_3298No1)
   1.0175e-05 prot_P42126 [extracellular] + pmet_HMR_3298 [mitochondria] -> trans-3-decenoyl-CoA [mitochondria]
   Genes: ECI1

29. (No2) (HMR_3298No2)
   1.0175e-05 prot_O75521 [extracellular] + pmet_HMR_3298 [mitochondria] -> trans-3-decenoyl-CoA [mitochondria]
   Genes: ECI2

30. (reversible) (No2) (HMR_3298_REVNo2)
   1.0175e-05 prot_O75521 [extracellular] + pmet_HMR_3298_REV [mitochondria] -> (2E)-decenoyl-CoA [mitochondria]
   Genes: ECI2

31. (No2) (HMR_3296No2)
   6.4094e-05 prot_Q9NUI1 [extracellular] + pmet_HMR_3296 [mitochondria] -> NAD+ [mitochondria] + trans-3-decenoyl-CoA [mitochondria]
   Genes: DECR2

32. (No2) (HMR_3294No2)
   1.4468e-05 prot_P11310 [extracellular] + pmet_HMR_3294 [mitochondria] -> 2-trans-4-cis-decadienoyl-CoA [mitochondria] + FADH2 [mitochondria]
   Genes: ACADM

33. (No3) (HMR_3294No3)
   2.8637e-08 prot_Q9H845 [extracellular] + pmet_HMR_3294 [mitochondria] -> 2-trans-4-cis-decadienoyl-CoA [mitochondria] + FADH2 [mitochondria]
   Genes: ACAD9

34. (No2) (HMR_3288No2)
   1.5288e-07 prot_Q08426 [extracellular] + pmet_HMR_3288 [mitochondria] -> trans,cis-lauro-2,6-dienoyl-CoA [mitochondria]
   Genes: EHHADH

35. (No3) (HMR_3288No3)
   1.0175e-05 prot_P42126 [extracellular] + pmet_HMR_3288 [mitochondria] -> trans,cis-lauro-2,6-dienoyl-CoA [mitochondria]
   Genes: ECI1

36. (No4) (HMR_3288No4)
   1.0175e-05 prot_O75521 [extracellular] + pmet_HMR_3288 [mitochondria] -> trans,cis-lauro-2,6-dienoyl-CoA [mitochondria]
   Genes: ECI2

37. (No2) (HMR_3284No2)
   1.4468e-05 prot_P11310 [extracellular] + pmet_HMR_3284 [mitochondria] -> FADH2 [mitochondria] + trans-2-cis,cis-5,8-tetradecatrienoyl-CoA [mitochondria]
   Genes: ACADM

38. (No3) (HMR_3284No3)
   2.8637e-08 prot_Q9H845 [extracellular] + pmet_HMR_3284 [mitochondria] -> FADH2 [mitochondria] + trans-2-cis,cis-5,8-tetradecatrienoyl-CoA [mitochondria]
   Genes: ACAD9

39. (No2) (HMR_3280No2)
   1.4468e-05 prot_P11310 [extracellular] + pmet_HMR_3280 [mitochondria] -> FADH2 [mitochondria] + trans,cis,cis-2,7,10-hexadecatrienoyl-CoA [mitochondria]
   Genes: ACADM

40. (No3) (HMR_3280No3)
   2.8637e-08 prot_Q9H845 [extracellular] + pmet_HMR_3280 [mitochondria] -> FADH2 [mitochondria] + trans,cis,cis-2,7,10-hexadecatrienoyl-CoA [mitochondria]
   Genes: ACAD9

41. (No2) (HMR_3275No2)
   1.4468e-05 prot_P11310 [extracellular] + pmet_HMR_3275 [mitochondria] -> FADH2 [mitochondria] + trans,cis,cis-2,9,12-octadecatrienoyl-CoA [mitochondria]
   Genes: ACADM

42. (No3) (HMR_3275No3)
   2.8637e-08 prot_Q9H845 [extracellular] + pmet_HMR_3275 [mitochondria] -> FADH2 [mitochondria] + trans,cis,cis-2,9,12-octadecatrienoyl-CoA [mitochondria]
   Genes: ACAD9

Genes: ACADVL, ACADM, ACAD9, HADHA, EHHADH, ECHS1, HSD17B10, HADH, HADHB, ACAA2, ECH1, ECI1, ECI2, DECR1, DECR2